A KEGG organism pathway
Organism: Burkholderia vietnamiensis LMG 10929 (Prokaryotes > Bacteria > Betaproteobacteria > Burkholderia)
Projected from a reference pathway through KEGG orthologs, so not all of it need apply to this organism.

Reaction sequence 1:
1. ADP => dADP. dADP + Thioredoxin disulfide + H2O <=> Thioredoxin + ADP (R02017, EC 1.17.4.1). Catalysed by ribonucleoside-diphosphate reductase alpha chain: AK36_234, AK36_5737; ribonucleoside-diphosphate reductase beta chain: AK36_233.
2. dADP <=> dATP. ATP + dADP <=> ADP + dATP (R01137, EC 2.7.4.6). Catalysed by nucleoside-diphosphate kinase: AK36_2102.
3. New starting compound: GDP => dGDP. dGDP + Thioredoxin disulfide + H2O <=> GDP + Thioredoxin (R02019, EC 1.17.4.1). Catalysed by ribonucleoside-diphosphate reductase alpha chain: AK36_234, AK36_5737; ribonucleoside-diphosphate reductase beta chain: AK36_233.
4. dGDP <=> dGTP. ATP + dGDP <=> ADP + dGTP (R01857, EC 2.7.4.6). Catalysed by nucleoside-diphosphate kinase: AK36_2102.
5. New starting compound: CDP => dCDP. dCDP + Thioredoxin disulfide + H2O <=> Thioredoxin + CDP (R02024, EC 1.17.4.1). Catalysed by ribonucleoside-diphosphate reductase alpha chain: AK36_234, AK36_5737; ribonucleoside-diphosphate reductase beta chain: AK36_233.
6. dCDP <=> dCTP. ATP + dCDP <=> ADP + dCTP (R02326, EC 2.7.4.6). Catalysed by nucleoside-diphosphate kinase: AK36_2102.
7. New starting compound: UDP <=> dUDP. dUDP + Thioredoxin disulfide + H2O <=> Thioredoxin + UDP (R02018, EC 1.17.4.1). Catalysed by ribonucleoside-diphosphate reductase alpha chain: AK36_234, AK36_5737; ribonucleoside-diphosphate reductase beta chain: AK36_233.
8. dUDP <=> dUTP. ATP + dUDP <=> ADP + dUTP (R02331, EC 2.7.4.6). Catalysed by nucleoside-diphosphate kinase: AK36_2102.

Reaction sequence 2:
1. UDP <=> dUDP. Reaction R02018 (AK36_234, AK36_5737, AK36_233), as in step 7 of reaction sequence 1.
2. dUDP <=> dUTP. Reaction R02331 (AK36_2102), as in step 8 of reaction sequence 1.
3. dUTP => dUMP. dUTP + H2O <=> dUMP + Diphosphate (R02100, EC 3.6.1.23). Catalysed by dUTP diphosphatase: dut (AK36_1381).
4. dUMP => dTMP. dUMP + 5,10-Methylenetetrahydrofolate <=> Dihydrofolate + dTMP (R02101, EC 2.1.1.45). Catalysed by thymidylate synthase: thyA (AK36_2852).
5. dTMP => dTDP. ATP + dTMP <=> ADP + dTDP (R02094, EC 2.7.4.9). Catalysed by dTMP kinase: tmk (AK36_1998).
6. dTDP <=> dTTP. ATP + dTDP <=> ADP + dTTP (R02093, EC 2.7.4.6). Catalysed by nucleoside-diphosphate kinase: AK36_2102.

Reaction sequence 3:
1. IMP => Xanthosine 5'-phosphate. IMP + NAD+ + H2O <=> Xanthosine 5'-phosphate + NADH + H+ (R01130, EC 1.1.1.205). Catalysed by IMP dehydrogenase: guaB (AK36_1907).
2. Xanthosine 5'-phosphate => GMP. ATP + Xanthosine 5'-phosphate + Ammonia <=> AMP + Diphosphate + GMP (R01230, EC 6.3.5.2). Catalysed by GMP synthase (glutamine-hydrolysing): guaA (AK36_1909), AK36_686. Alternatively: ATP + Xanthosine 5'-phosphate + L-Glutamine + H2O <=> AMP + Diphosphate + GMP + L-Glutamate (R01231, EC 6.3.5.2). Catalysed by GMP synthase (glutamine-hydrolysing): guaA, AK36_686.
3. GMP <=> GDP. ATP + GMP <=> ADP + GDP (R00332, EC 2.7.4.8). Catalysed by guanylate kinase: gmk (AK36_2942).
4. GDP <=> GTP. ATP + GDP <=> ADP + GTP (R00330, EC 2.7.4.6). Catalysed by nucleoside-diphosphate kinase: AK36_2102.

Reaction sequence 4:
1. UMP <=> UDP. ATP + UMP <=> ADP + UDP (R00158, EC 2.7.4.22). Catalysed by uridylate kinase: pyrH (AK36_1881).
2. UDP <=> UTP. ATP + UDP <=> ADP + UTP (R00156, EC 2.7.4.6). Catalysed by nucleoside-diphosphate kinase: AK36_2102.
3. UTP => CTP. ATP + UTP + Ammonia <=> ADP + Orthophosphate + CTP (R00571, EC 6.3.4.2). Catalysed by CTP synthase: pyrG (AK36_1779). Alternatively: ATP + UTP + L-Glutamine + H2O <=> ADP + Orthophosphate + CTP + L-Glutamate (R00573, EC 6.3.4.2). Catalysed by CTP synthase: pyrG.
4. CTP <=> CDP. ATP + CDP <=> ADP + CTP (R00570, EC 2.7.4.6). Catalysed by nucleoside-diphosphate kinase: AK36_2102.

Reaction sequence 5 (genes listed for only part of it):
1. AMP => IMP. Reaction R00181. No gene is listed for this step.
2. IMP => Inosine. IMP + H2O <=> Inosine + Orthophosphate (R01126, EC 3.1.3.5). Catalysed by 5'/3'-nucleotidase: surE (AK36_2094).
3. From the substrate of step 1: AMP => Adenosine. AMP + H2O <=> Adenosine + Orthophosphate (R00183, EC 3.1.3.5). Catalysed by 5'/3'-nucleotidase: surE.
4. Adenosine => Inosine. Adenosine + H2O <=> Inosine + Ammonia (R01560, EC 3.5.4.4). Catalysed by purine-nucleoside/S-methyl-5'-thioadenosine phosphorylase / adenosine deaminase: AK36_2125.
5. Inosine <=> Hypoxanthine. Inosine + Orthophosphate <=> Hypoxanthine + alpha-D-Ribose 1-phosphate (R01863, EC 2.4.2.1). Catalysed by purine-nucleoside/S-methyl-5'-thioadenosine phosphorylase / adenosine deaminase: AK36_2125; purine/pyrimidine-nucleoside phosphorylase: AK36_3815.
6. Hypoxanthine => Xanthine. Hypoxanthine + NAD+ + H2O <=> Xanthine + NADH + H+ (R01768, EC 1.17.1.4). Catalysed by xanthine dehydrogenase YagR molybdenum-binding subunit: AK36_960; xanthine dehydrogenase YagS FAD-binding subunit: AK36_959; xanthine dehydrogenase small subunit: xdhA (AK36_37); xanthine dehydrogenase large subunit: xdhB (AK36_36); xanthine dehydrogenase YagT iron-sulfur-binding subunit: AK36_958.
7. Xanthine => Urate. Xanthine + NAD+ + H2O <=> Urate + NADH + H+ (R02103, EC 1.17.1.4). Catalysed by xanthine dehydrogenase YagR molybdenum-binding subunit: AK36_960; xanthine dehydrogenase YagS FAD-binding subunit: AK36_959; xanthine dehydrogenase small subunit: xdhA; xanthine dehydrogenase large subunit: xdhB; xanthine dehydrogenase YagT iron-sulfur-binding subunit: AK36_958.

Reaction sequence 6:
1. IMP => N6-(1,2-Dicarboxyethyl)-AMP. GTP + IMP + L-Aspartate <=> GDP + Orthophosphate + N6-(1,2-Dicarboxyethyl)-AMP (R01135, EC 6.3.4.4). Catalysed by adenylosuccinate synthase: purA (AK36_2116), purA (AK36_6076).
2. N6-(1,2-Dicarboxyethyl)-AMP => AMP. N6-(1,2-Dicarboxyethyl)-AMP <=> Fumarate + AMP (R01083, EC 4.3.2.2). Catalysed by adenylosuccinate lyase: purB (AK36_174).
3. AMP <=> ADP. ATP + AMP <=> 2 ADP (R00127, EC 2.7.4.3). Catalysed by adenylate kinase: adk (AK36_1351).
4. ADP <=> ATP. ATP + NDP <=> ADP + Nucleoside triphosphate (R00331, EC 2.7.4.6). Catalysed by nucleoside-diphosphate kinase: AK36_2102.

Reaction sequence 7:
1. GMP => Guanosine. GMP + H2O <=> Guanosine + Orthophosphate (R01227, EC 3.1.3.5). Catalysed by 5'/3'-nucleotidase: surE.
2. Guanosine <=> Guanine. Guanosine + Orthophosphate <=> Guanine + alpha-D-Ribose 1-phosphate (R02147, EC 2.4.2.1). Catalysed by purine-nucleoside/S-methyl-5'-thioadenosine phosphorylase / adenosine deaminase: AK36_2125; purine/pyrimidine-nucleoside phosphorylase: AK36_3815.
3. Guanine => Xanthine. Guanine + H2O <=> Xanthine + Ammonia (R01676, EC 3.5.4.3). Catalysed by guanine deaminase: guaD (AK36_2919).
4. Xanthine => Urate. Reaction R02103 (AK36_960, AK36_959, xdhA, xdhB, AK36_958), as in step 7 of reaction sequence 5.

Further reactions:
  AMP => Adenine. AMP + H2O <=> Adenine + D-Ribose 5-phosphate (R00182, EC 3.2.2.4). Catalysed by AMP nucleosidase: amn (AK36_4453).
  Adenine <=> AMP. AMP + Diphosphate <=> Adenine + 5-Phospho-alpha-D-ribose 1-diphosphate (R00190, EC 2.4.2.7). Catalysed by adenine phosphoribosyltransferase: apt (AK36_1115).
  Adenine => Hypoxanthine. Adenine + H2O <=> Hypoxanthine + Ammonia (R01244, EC 3.5.4.2). Catalysed by adenine deaminase: add (AK36_2918).
  Hypoxanthine => IMP. IMP + Diphosphate <=> Hypoxanthine + 5-Phospho-alpha-D-ribose 1-diphosphate (R01132, EC 2.4.2.8). Catalysed by hypoxanthine phosphoribosyltransferase: AK36_239.
  dGTP => Deoxyguanosine. dGTP + H2O <=> Deoxyguanosine + Triphosphate (R01856, EC 3.1.5.1). Catalysed by dGTPase: dgt (AK36_441).
  dGMP => Deoxyguanosine. dGMP + H2O <=> Deoxyguanosine + Orthophosphate (R01968, EC 3.1.3.5). Catalysed by 5'/3'-nucleotidase: surE.
  Guanine => GMP. GMP + Diphosphate <=> Guanine + 5-Phospho-alpha-D-ribose 1-diphosphate (R01229, EC 2.4.2.8). Catalysed by hypoxanthine phosphoribosyltransferase: AK36_239.
  dGMP <=> dGDP. ATP + dGMP <=> ADP + dGDP (R02090, EC 2.7.4.8). Catalysed by guanylate kinase: gmk.
  Cytosine => Uracil. Cytosine + H2O <=> Uracil + Ammonia (R00974, EC 3.5.4.1). Catalysed by cytosine/creatinine deaminase: AK36_4044.
  Uracil => UMP. UMP + Diphosphate <=> Uracil + 5-Phospho-alpha-D-ribose 1-diphosphate (R00966, EC 2.4.2.9). Catalysed by uracil phosphoribosyltransferase: upp (AK36_1588); pyrimidine operon attenuation protein / uracil phosphoribosyltransferase: AK36_7.
  UMP => Uridine. UMP + H2O <=> Uridine + Orthophosphate (R00963, EC 3.1.3.5). Catalysed by 5'/3'-nucleotidase: surE.
  Uridine <=> Uracil. Uridine + Orthophosphate <=> Uracil + alpha-D-Ribose 1-phosphate (R01876, EC 2.4.2.2). Catalysed by purine/pyrimidine-nucleoside phosphorylase: AK36_3815.
  CMP => Cytidine. CMP + H2O <=> Cytidine + Orthophosphate (R00511, EC 3.1.3.5). Catalysed by 5'/3'-nucleotidase: surE.
  CMP <=> CDP. ATP + CMP <=> ADP + CDP (R00512, EC 2.7.4.25). Catalysed by CMP/dCMP kinase: cmk (AK36_2891).
  Cytidine <=> Cytosine. Cytidine + Orthophosphate <=> Cytosine + alpha-D-Ribose 1-phosphate (R02296, EC 2.4.2.2). Catalysed by purine/pyrimidine-nucleoside phosphorylase: AK36_3815.
  dUMP => dUDP. ATP + dUMP <=> ADP + dUDP (R02098, EC 2.7.4.9). Catalysed by dTMP kinase: tmk.
  dUMP => Deoxyuridine. dUMP + H2O <=> Deoxyuridine + Orthophosphate (R02102, EC 3.1.3.5). Catalysed by 5'/3'-nucleotidase: surE.
  dCMP => Deoxycytidine. dCMP + H2O <=> Deoxycytidine + Orthophosphate (R01664, EC 3.1.3.5). Catalysed by 5'/3'-nucleotidase: surE.
  dCMP <=> dCDP. ATP + dCMP <=> ADP + dCDP (R01665, EC 2.7.4.25). Catalysed by CMP/dCMP kinase: cmk.
  dCTP => dUTP. dCTP + H2O <=> dUTP + Ammonia (R02325, EC 3.5.4.13). Catalysed by dCTP deaminase: dcd (AK36_1475).
  dTMP => Thymidine. dTMP + H2O <=> Thymidine + Orthophosphate (R01569, EC 3.1.3.5). Catalysed by 5'/3'-nucleotidase: surE.
  Thymidine <=> Thymine. Thymidine + Orthophosphate <=> Thymine + 2-Deoxy-D-ribose 1-phosphate (R01570, EC 2.4.2.2). Catalysed by purine/pyrimidine-nucleoside phosphorylase: AK36_3815.
  dTTP => dTMP. dTTP + H2O <=> dTMP + Diphosphate (R11323, EC 3.6.1.-). Catalysed by nucleoside triphosphate pyrophosphatase: maf (AK36_1581).
  Adenosine <=> AMP. ATP + Adenosine <=> ADP + AMP (R00185, EC 2.7.1.20). Catalysed by adenosine kinase: AK36_230.
  Adenosine <=> Adenine. Adenosine + Orthophosphate <=> Adenine + alpha-D-Ribose 1-phosphate (R01561, EC 2.4.2.1). Catalysed by purine-nucleoside/S-methyl-5'-thioadenosine phosphorylase / adenosine deaminase: AK36_2125; purine/pyrimidine-nucleoside phosphorylase: AK36_3815.
  Xanthine => Xanthosine 5'-phosphate. Xanthosine 5'-phosphate + Diphosphate <=> Xanthine + 5-Phospho-alpha-D-ribose 1-diphosphate (R02142, EC 2.4.2.8). Catalysed by hypoxanthine phosphoribosyltransferase: AK36_239.
  Xanthosine 5'-phosphate => Xanthosine. Xanthosine 5'-phosphate + H2O <=> Xanthosine + Orthophosphate (R02719, EC 3.1.3.5). Catalysed by 5'/3'-nucleotidase: surE.
  Xanthosine <=> Xanthine. Xanthosine + Orthophosphate <=> Xanthine + alpha-D-Ribose 1-phosphate (R02297, EC 2.4.2.1). Catalysed by purine/pyrimidine-nucleoside phosphorylase: AK36_3815.
  UTP => UMP. UTP + H2O <=> UMP + Diphosphate (R00662, EC 3.6.1.-). Catalysed by nucleoside triphosphate pyrophosphatase: maf.
  CTP => CMP. CTP + H2O <=> CMP + Diphosphate (R00515, EC 3.6.1.-). Catalysed by nucleoside triphosphate pyrophosphatase: maf.
  XTP => Xanthosine 5'-phosphate. XTP + H2O <=> Xanthosine 5'-phosphate + Diphosphate (R02720, EC 3.6.1.66). Catalysed by XTP/dITP diphosphohydrolase: rdgB (AK36_2945).
  dIDP <=> dITP. ATP + dIDP <=> ADP + dITP (R03530, EC 2.7.4.6). Catalysed by nucleoside-diphosphate kinase: AK36_2102.
  dITP => 2'-Deoxyinosine 5'-phosphate. dITP + H2O <=> 2'-Deoxyinosine 5'-phosphate + Diphosphate (R03531, EC 3.6.1.66). Catalysed by XTP/dITP diphosphohydrolase: rdgB.
  2'-Deoxyinosine 5'-phosphate => Deoxyinosine. 2'-Deoxyinosine 5'-phosphate + H2O <=> Deoxyinosine + Orthophosphate (R12958, EC 3.1.3.5). Catalysed by 5'/3'-nucleotidase: surE.
  IDP <=> ITP. ATP + IDP <=> ADP + ITP (R00722, EC 2.7.4.6). Catalysed by nucleoside-diphosphate kinase: AK36_2102.
  dAMP <=> dADP. ATP + dAMP <=> ADP + dADP (R01547, EC 2.7.4.3). Catalysed by adenylate kinase: adk.
  dAMP => Deoxyadenosine. dAMP + H2O <=> Deoxyadenosine + Orthophosphate (R02088, EC 3.1.3.5). Catalysed by 5'/3'-nucleotidase: surE.

Name of this pathway: Nucleotide metabolism - Burkholderia vietnamiensis LMG 10929
KEGG pathway bve01232
Class: Pathway map

Modules complete in this genome:
  Adenine ribonucleotide biosynthesis, IMP => ADP,ATP (M00049)
  Guanine ribonucleotide biosynthesis, IMP => GDP,GTP (M00050)
  Pyrimidine ribonucleotide biosynthesis, UMP => UDP/UTP,CDP/CTP (M00052)
  Deoxyribonucleotide biosynthesis, ADP/GDP/CDP/UDP => dATP/dGTP/dCTP/dUTP (M00053)
  Pyrimidine deoxyribonucleotide biosynthesis, UDP => dTTP (M00938)
  Guanine ribonucleotide degradation, GMP => Urate (M00959)
  Adenine ribonucleotide degradation, AMP => Urate (M00958)
